Reactions with no subsystem in Arenibacter algicola (part 1 of 2)
Subsystem of KBase model GCF_002234495.1, a genome-scale metabolic model of Arenibacter algicola. It holds 209 reactions and 226 genes.

reaction | equation | compartment | EC | gene rule | PMID
FACOAL160(ISO) | ATP + CoA + fa6 => PPi + AMP + fa6coa | cytosol | 6.2.1.3 | AREALGSMS7_RS15795 and AREALGSMS7_RS21935 | -
isohexadecanoyl-1-acylglycerol-3-phosphate O-acyltransferase | fa6coa + 1-isohexadecanoyl-sn-glycerol 3-phosphate => CoA + H+ + 1,2-diisohexadecanoyl-sn-glycerol 3-phosphate | cytosol | 2.3.1.51 | AREALGSMS7_RS07570 and AREALGSMS7_RS07145 | -
isohexadecanoyl-phosphatidate cytidylyltransferase | CTP + 1,2-diisohexadecanoyl-sn-glycerol 3-phosphate <=> PPi + H+ + CDP-1,2-diisohexadecanoylglycerol | cytosol | 2.7.7.41 | AREALGSMS7_RS00315 | -
isohexadecanoyl-CDPdiacylglycerol-serine O-phosphatidyltransferase | L-Serine + CDP-1,2-diisohexadecanoylglycerol => CMP + 2 H+ + Diisohexadecanoylphosphatidylserine | cytosol | 2.7.8.8 | AREALGSMS7_RS13530 | -
isohexadecanoyl-phosphatidylserine decarboxylase | 2 H+ + Diisohexadecanoylphosphatidylserine <=> CO2 + Diisohexadecanoylphosphatidylethanolamine | cytosol | 4.1.1.65 | AREALGSMS7_RS00320 | -
isohexadecanoyl-Diacylglycerol kinase | ATP + 1,2-Diisohexadecanoyl-sn-glycerol <=> ADP + 1,2-diisohexadecanoyl-sn-glycerol 3-phosphate | cytosol | 2.7.1.107 | AREALGSMS7_RS20265 | -
14-methyl-pentadecanoyl-ACP:[acyl-carrier-protein] transferase | CoA + 2 H+ + 14-methyl-pentadecanoyl-ACP <=> fa6coa + ACP | cytosol | 2.3.1.0 | AREALGSMS7_RS11310 | -
[Acyl-carrier-protein] acetyltransferase | CoA + Myristoyl-ACP <=> Myristoyl-CoA + ACP | cytosol | - | AREALGSMS7_RS11310 | -
myristoyl-1-acylglycerol-3-phosphate O-acyltransferase | H+ + Myristoyl-CoA + 1-tetradecanoyl-sn-glycerol 3-phosphate => CoA + 1,2-ditetradecanoyl-sn-glycerol 3-phosphate | cytosol | 2.3.1.51 | AREALGSMS7_RS07570 and AREALGSMS7_RS07145 | -
stearyl-ACP:[acyl-carrier-protein] transferase | CoA + H+ + Octodecanoyl-ACP <=> strcoa + ACP | cytosol | 2.3.1.3 | AREALGSMS7_RS11310 | -
stearoyl-1-acylglycerol-3-phosphate O-acyltransferase | H+ + strcoa + 1-octadecanoyl-sn-glycerol 3-phosphate => CoA + 1,2-dioctadecanoyl-sn-glycerol 3-phosphate | cytosol | 2.3.1.51 | AREALGSMS7_RS07570 and AREALGSMS7_RS07145 | -
13-methyl-tetra-decanoyl-ACP:[acyl-carrier-protein] transferase | CoA + 2 H+ + 13-methyl-tetra-decanoyl-ACP <=> fa3coa + ACP | cytosol | 2.3.1.0 | AREALGSMS7_RS11310 | -
isopentadecanoyl-1-acylglycerol-3-phosphate O-acyltransferase | fa3coa + 1-isopentadecanoyl-sn-glycerol 3-phosphate => CoA + H+ + 1,2-diisopentadecanoyl-sn-glycerol 3-phosphate | cytosol | 2.3.1.51 | AREALGSMS7_RS07570 and AREALGSMS7_RS07145 | -
isopentadecanoyl-Diacylglycerol kinase | ATP + 1,2-Diisopentadecanoyl-sn-glycerol <=> ADP + 1,2-diisopentadecanoyl-sn-glycerol 3-phosphate | cytosol | 2.7.1.107 | AREALGSMS7_RS20265 | -
isopentadecanoyl-phosphatidate cytidylyltransferase | CTP + 1,2-diisopentadecanoyl-sn-glycerol 3-phosphate <=> PPi + H+ + CDP-1,2-diisopentadecanoylglycerol | cytosol | 2.7.7.41 | AREALGSMS7_RS00315 | -
isopentadecanoyl-CDPdiacylglycerol-serine O-phosphatidyltransferase | L-Serine + CDP-1,2-diisopentadecanoylglycerol => CMP + 2 H+ + Diisopentadecanoylphosphatidylserine | cytosol | 2.7.8.8 | AREALGSMS7_RS13530 | -
isopentadecanoyl-phosphatidylserine decarboxylase | 2 H+ + Diisopentadecanoylphosphatidylserine <=> CO2 + Diisopentadecanoylphosphatidylethanolamine | cytosol | 4.1.1.65 | AREALGSMS7_RS00320 | -
2-methylbutanoyl-CoA:[acyl-carrier-protein] transferase | 2-Methylbutyryl-CoA + ACP <=> CoA + H+ + 2-methylbutyryl-ACP | cytosol | 2.3.1.0 | AREALGSMS7_RS11310 | -
4-methyl-3-oxo-hexanoyl-ACP:malonyl-[acyl-carrier-protein] C-acyltransferase (decarboxylating) | Malonyl-acyl-carrierprotein- + 2-methylbutyryl-ACP => CO2 + ACP + 4-methyl-3-oxo-hexanoyl-ACP | cytosol | 2.3.1.0 | AREALGSMS7_RS01985 and AREALGSMS7_RS05275 and AREALGSMS7_RS13310 and AREALGSMS7_RS04535 and AREALGSMS7_RS13325 and AREALGSMS7_RS24260 and AREALGSMS7_RS13465 and AREALGSMS7_RS06000 | -
2-methylpropionyl-CoA:[acyl-carrier-protein] transferase | Isobutyryl-CoA + ACP <=> CoA + H+ + isobutyryl-ACP | cytosol | 2.3.1.0 | AREALGSMS7_RS11310 | -
2-methylpropionyl-ACP:malonyl-[acyl-carrier-protein] C-acyltransferase (decarboxylating) | Malonyl-acyl-carrierprotein- + isobutyryl-ACP => CO2 + ACP + 4-methyl-3-oxo-pentanoyl-ACP | cytosol | 2.3.1.0 | AREALGSMS7_RS01985 and AREALGSMS7_RS05275 and AREALGSMS7_RS13310 and AREALGSMS7_RS04535 and AREALGSMS7_RS13325 and AREALGSMS7_RS24260 and AREALGSMS7_RS13465 and AREALGSMS7_RS06000 | -
14-methyl-hexa-decanoyl-ACP:[acyl-carrier-protein] transferase | CoA + 2 H+ + 14-methyl-hexa-decanoyl-ACP <=> fa12coa + ACP | cytosol | 2.3.1.0 | AREALGSMS7_RS11310 | -
anteisoheptadecanoyl-1-acylglycerol-3-phosphate O-acyltransferase | fa12coa + 1-anteisoheptadecanoyl-sn-glycerol 3-phosphate => CoA + H+ + 1,2-dianteisoheptadecanoyl-sn-glycerol 3-phosphate | cytosol | 2.3.1.51 | AREALGSMS7_RS07570 and AREALGSMS7_RS07145 | -
anteisoheptadecanoyl-Diacylglycerol kinase | ATP + 1,2-Dianteisoheptadecanoyl-sn-glycerol <=> ADP + 1,2-dianteisoheptadecanoyl-sn-glycerol 3-phosphate | cytosol | 2.7.1.107 | AREALGSMS7_RS20265 | -
anteisoheptadecanoyl-phosphatidate cytidylyltransferase | CTP + 1,2-dianteisoheptadecanoyl-sn-glycerol 3-phosphate <=> PPi + H+ + CDP-1,2-dianteisoheptadecanoylglycerol | cytosol | 2.7.7.41 | AREALGSMS7_RS00315 | -
anteisoheptadecanoyl-CDPdiacylglycerol-serine O-phosphatidyltransferase | L-Serine + CDP-1,2-dianteisoheptadecanoylglycerol => CMP + 2 H+ + Dianteisoheptadecanoylphosphatidylserine | cytosol | 2.7.8.8 | AREALGSMS7_RS13530 | -
anteisoheptadecanoyl-phosphatidylserine decarboxylase | 2 H+ + Dianteisoheptadecanoylphosphatidylserine <=> CO2 + Dianteisoheptadecanoylphosphatidylethanolamine | cytosol | 4.1.1.65 | AREALGSMS7_RS00320 | -
GramNegativeBiomass auto biomass | 35.5403 H2O + 40.1102 ATP + 0.00309647 NAD + 0.00309647 NADP + 0.00309647 CoA + 0.00309647 FAD + 0.00309647 Pyridoxal phosphate + 0.00309647 S-Adenosyl-L-methionine + 0.219088 L-Glutamate + 0.00309647 Heme + 0.00309647 Mn2+ + 0.50987 Glycine + 0.00309647 Zn2+ + 0.427934 L-Alanine + 0.135407 GTP + 0.285438 L-Lysine + 0.200831 L-Aspartate + 0.00309647 GSH + 0.00309647 Sulfate + 0.246697 L-Arginine + 0.0841036 CTP + 0.219088 L-Glutamine + 0.179456 L-Serine + 0.00309647 TPP + 0.00309647 Cu2+ + 0.127801 L-Methionine + 0.0908319 UTP + 0.00309647 Ca2+ + 0.0472019 L-Tryptophan + 0.154519 L-Phenylalanine + 0.120677 L-Tyrosine + 0.0761465 L-Cysteine + 0.00309647 Tetrahydrofolate + 0.00309647 Cl- + 0.375389 L-Leucine + 0.0192909 dATP + 0.00309647 Putrescine + 0.0792636 L-Histidine + 0.184355 L-Proline + 0.200831 L-Asparagine + 0.00309647 Co2+ + 0.352233 L-Valine + 0.211073 L-Threonine + 0.00309647 Calomide + 0.00309647 10-Formyltetrahydrofolate + 0.00309647 K+ + 0.00309647 Riboflavin + 0.0127538 dGTP + 0.00309647 Mg + 0.00309647 Spermidine + 0.241799 L-Isoleucine + 0.00309647 5-Methyltetrahydrofolate + 0.0127538 dCTP + 0.0192909 TTP + 0.00309647 Siroheme + 0.0250106 Bactoprenyl diphosphate + 0.00309647 Fe2+ + 0.00309647 fe3 + 0.00309647 ACP + 0.00309647 2-Demethylmenaquinone 8 + 0.0250106 core oligosaccharide lipid A + 0.00309647 Menaquinone 8 + 0.010648 phosphatidylethanolamine dioctadecanoyl + 0.010648 Phosphatidylglycerol dioctadecanoyl + 0.00309647 Ubiquinone-8 + 0.0250106 Peptidoglycan polymer (n subunits) + 0.010648 Diisoheptadecanoylphosphatidylethanolamine + 0.010648 Dianteisoheptadecanoylphosphatidylethanolamine + 0.010648 Diisoheptadecanoylphosphatidylglycerol + 0.010648 Dianteisoheptadecanoylphosphatidylglycerol + 0.010648 Stearoylcardiolipin (B. subtilis) + 0.010648 Isoheptadecanoylcardiolipin (B. subtilis) + 0.010648 Anteisoheptadecanoylcardiolipin (B. subtilis) + Protein biosynthesis + DNA replication + RNA transcription => 40 ADP + 39.9969 Phosphate + 0.484608 PPi + 40 H+ + 0.00309647 Dimethylbenzimidazole + 0.00309647 Cobinamide + Biomass + 0.00309647 apo-ACP + 0.0250106 Peptidoglycan polymer (n-1 subunits) | cytosol | - | - | -
Peptidoglycan subunit synthesis | Undecaprenyl-diphospho-N-acetylmuramoyl--N-acetylglucosamine-L-ala-D-glu-meso-2-6-diaminopimeloyl-D-ala-D-ala + Peptidoglycan polymer (n-1 subunits) <=> Bactoprenyl diphosphate + Peptidoglycan polymer (n subunits) | cytosol | - | AREALGSMS7_RS05065 and AREALGSMS7_RS12455 and AREALGSMS7_RS24300 | -
anteisoheptadecanoyl-CDPdiacylglycerol:sn-glycerol-3-phosphate 3-phosphatidyltransferase | Glycerol-3-phosphate + CDP-1,2-dianteisoheptadecanoylglycerol => CMP + Dianteisoheptadecanoylphosphatidylglycerophosphate | cytosol | 2.7.8.5 | - | -
anteisoheptadecanoyl-Phosphatidylglycerophosphate phosphohydrolase | H2O + Dianteisoheptadecanoylphosphatidylglycerophosphate => Phosphate + H+ + Dianteisoheptadecanoylphosphatidylglycerol | cytosol | 3.1.3.27 | - | -
anteisoheptadecanoyl-cardiolipin synthase | 2 Dianteisoheptadecanoylphosphatidylglycerol <=> Glycerol + Anteisoheptadecanoylcardiolipin (B. subtilis) | cytosol | - | AREALGSMS7_RS17205 and AREALGSMS7_RS19265 | -
stearoyl-cardiolipin synthase | 2 Phosphatidylglycerol dioctadecanoyl <=> Glycerol + Stearoylcardiolipin (B. subtilis) | cytosol | - | AREALGSMS7_RS17205 and AREALGSMS7_RS19265 | -
isoheptadecanoyl-cardiolipin synthase | 2 Diisoheptadecanoylphosphatidylglycerol <=> Glycerol + Isoheptadecanoylcardiolipin (B. subtilis) | cytosol | - | AREALGSMS7_RS17205 and AREALGSMS7_RS19265 | -
myristoyl-cardiolipin synthase | 2 Phosphatidylglycerol ditetradecanoyl <=> Glycerol + Myristoylcardiolipin (B. subtilis) | cytosol | - | AREALGSMS7_RS17205 and AREALGSMS7_RS19265 | -
isohexadecanoyl-cardiolipin synthase | 2 Diisohexadecanoylphosphatidylglycerol <=> Glycerol + Isohexadecanoylcardiolipin (B. subtilis) | cytosol | - | AREALGSMS7_RS17205 and AREALGSMS7_RS19265 | -
isopentadecanoyl-cardiolipin synthase | 2 Diisopentadecanoylphosphatidylglycerol <=> Glycerol + Isopentadecanoylcardiolipin (B. subtilis) | cytosol | - | AREALGSMS7_RS17205 and AREALGSMS7_RS19265 | -
palmitoyl-cardiolipin synthase | 2 Phosphatidylglycerol dihexadecanoyl <=> Glycerol + Palmitoylcardiolipin (B. subtilis) | cytosol | - | AREALGSMS7_RS17205 and AREALGSMS7_RS19265 | -
isotetradecanoyl-cardiolipin synthase | 2 Diisotetradecanoylphosphatidylglycerol <=> Glycerol + Isotetradecanoylcardiolipin (B. subtilis) | cytosol | - | AREALGSMS7_RS17205 and AREALGSMS7_RS19265 | -
anteisopentadecanoyl-cardiolipin synthase | 2 Dianteisopentadecanoylphosphatidylglycerol <=> Glycerol + Anteisopentadecanoylcardiolipin (B. subtilis) | cytosol | - | AREALGSMS7_RS17205 and AREALGSMS7_RS19265 | -
anteisoheptadecanoyl-glycerol-3-phosphate O-acyltransferase | Glycerol-3-phosphate + fa12coa => CoA + 1-anteisoheptadecanoyl-sn-glycerol 3-phosphate | cytosol | 2.3.1.15 | - | -
12-methyl-tetra-decanoyl-ACP:[acyl-carrier-protein] transferase | CoA + 2 H+ + 12-methyl-tetra-decanoyl-ACP <=> fa4coa + ACP | cytosol | 2.3.1.0 | AREALGSMS7_RS11310 | -
anteisopentadecanoyl-1-acylglycerol-3-phosphate O-acyltransferase | fa4coa + 1-anteisopentadecanoyl-sn-glycerol 3-phosphate => CoA + H+ + 1,2-dianteisopentadecanoyl-sn-glycerol 3-phosphate | cytosol | 2.3.1.51 | AREALGSMS7_RS07570 and AREALGSMS7_RS07145 | -
anteisopentadecanoyl-phosphatidate cytidylyltransferase | CTP + 1,2-dianteisopentadecanoyl-sn-glycerol 3-phosphate <=> PPi + H+ + CDP-1,2-dianteisopentadecanoylglycerol | cytosol | 2.7.7.41 | AREALGSMS7_RS00315 | -
anteisopentadecanoyl-CDPdiacylglycerol-serine O-phosphatidyltransferase | L-Serine + CDP-1,2-dianteisopentadecanoylglycerol => CMP + 2 H+ + Dianteisopentadecanoylphosphatidylserine | cytosol | 2.7.8.8 | AREALGSMS7_RS13530 | -
anteisopentadecanoyl-phosphatidylserine decarboxylase | 2 H+ + Dianteisopentadecanoylphosphatidylserine <=> CO2 + Dianteisopentadecanoylphosphatidylethanolamine | cytosol | 4.1.1.65 | AREALGSMS7_RS00320 | -
anteisopentadecanoyl-Diacylglycerol kinase | ATP + 1,2-Dianteisopentadecanoyl-sn-glycerol <=> ADP + 1,2-dianteisopentadecanoyl-sn-glycerol 3-phosphate | cytosol | 2.7.1.107 | AREALGSMS7_RS20265 | -
12-methyl-tridecanoyl-ACP:[acyl-carrier-protein] transferase | CoA + 2 H+ + 12-methyl-tridecanoyl-ACP <=> fa1coa + ACP | cytosol | 2.3.1.0 | AREALGSMS7_RS11310 | -
isotetradecanoyl-1-acylglycerol-3-phosphate O-acyltransferase | fa1coa + 1-isotetradecanoyl-sn-glycerol 3-phosphate => CoA + H+ + 1,2-diisotetradecanoyl-sn-glycerol 3-phosphate | cytosol | 2.3.1.51 | AREALGSMS7_RS07570 and AREALGSMS7_RS07145 | -
isotetradecanoyl-phosphatidate cytidylyltransferase | CTP + 1,2-diisotetradecanoyl-sn-glycerol 3-phosphate <=> PPi + H+ + CDP-1,2-diisotetradecanoylglycerol | cytosol | 2.7.7.41 | AREALGSMS7_RS00315 | -
isotetradecanoyl-CDPdiacylglycerol-serine O-phosphatidyltransferase | L-Serine + CDP-1,2-diisotetradecanoylglycerol => CMP + 2 H+ + Diisotetradecanoylphosphatidylserine | cytosol | 2.7.8.8 | AREALGSMS7_RS13530 | -
isotetradecanoyl-phosphatidylserine decarboxylase | 2 H+ + Diisotetradecanoylphosphatidylserine <=> CO2 + Diisotetradecanoylphosphatidylethanolamine | cytosol | 4.1.1.65 | AREALGSMS7_RS00320 | -
isotetradecanoyl-Diacylglycerol kinase | ATP + 1,2-Diisotetradecanoyl-sn-glycerol <=> ADP + 1,2-diisotetradecanoyl-sn-glycerol 3-phosphate | cytosol | 2.7.1.107 | AREALGSMS7_RS20265 | -
15-methyl-hexa-decanoyl-ACP:[acyl-carrier-protein] transferase | CoA + 2 H+ + 15-methyl-hexa-decanoyl-ACP <=> fa11coa + ACP | cytosol | 2.3.1.0 | AREALGSMS7_RS11310 | -
isoheptadecanoyl-1-acylglycerol-3-phosphate O-acyltransferase | fa11coa + 1-isoheptadecanoyl-sn-glycerol 3-phosphate => CoA + H+ + 1,2-diisoheptadecanoyl-sn-glycerol 3-phosphate | cytosol | 2.3.1.51 | AREALGSMS7_RS07570 and AREALGSMS7_RS07145 | -
isoheptadecanoyl-Diacylglycerol kinase | ATP + 1,2-Diisoheptadecanoyl-sn-glycerol <=> ADP + 1,2-diisoheptadecanoyl-sn-glycerol 3-phosphate | cytosol | 2.7.1.107 | AREALGSMS7_RS20265 | -
isoheptadecanoyl-phosphatidate cytidylyltransferase | CTP + 1,2-diisoheptadecanoyl-sn-glycerol 3-phosphate <=> PPi + H+ + CDP-1,2-diisoheptadecanoylglycerol | cytosol | 2.7.7.41 | AREALGSMS7_RS00315 | -
isoheptadecanoyl-CDPdiacylglycerol-serine O-phosphatidyltransferase | L-Serine + CDP-1,2-diisoheptadecanoylglycerol => CMP + 2 H+ + Diisoheptadecanoylphosphatidylserine | cytosol | 2.7.8.8 | AREALGSMS7_RS13530 | -
isoheptadecanoyl-phosphatidylserine decarboxylase | 2 H+ + Diisoheptadecanoylphosphatidylserine <=> CO2 + Diisoheptadecanoylphosphatidylethanolamine | cytosol | 4.1.1.65 | AREALGSMS7_RS00320 | -
isoheptadecanoyl-CDPdiacylglycerol:sn-glycerol-3-phosphate 3-phosphatidyltransferase | Glycerol-3-phosphate + CDP-1,2-diisoheptadecanoylglycerol => CMP + Diisoheptadecanoylphosphatidylglycerophosphate | cytosol | 2.7.8.5 | - | -
isoheptadecanoyl-Phosphatidylglycerophosphate phosphohydrolase | H2O + Diisoheptadecanoylphosphatidylglycerophosphate => Phosphate + H+ + Diisoheptadecanoylphosphatidylglycerol | cytosol | 3.1.3.27 | - | -
isoheptadecanoyl-glycerol-3-phosphate O-acyltransferase | Glycerol-3-phosphate + fa11coa => CoA + 1-isoheptadecanoyl-sn-glycerol 3-phosphate | cytosol | 2.3.1.15 | - | -
3-methylbutanoyl-CoA:[acyl-carrier-protein] transferase | Isovaleryl-CoA + ACP <=> CoA + H+ + isovaleryl-ACP | cytosol | 2.3.1.0 | AREALGSMS7_RS11310 | -
3-methylbutanoyl-ACP:malonyl-[acyl-carrier-protein] C-acyltransferase (decarboxylating) | Malonyl-acyl-carrierprotein- + isovaleryl-ACP => CO2 + ACP + 5-methyl-3-oxo-hexanoyl-ACP | cytosol | 2.3.1.0 | AREALGSMS7_RS01985 and AREALGSMS7_RS05275 and AREALGSMS7_RS13310 and AREALGSMS7_RS04535 and AREALGSMS7_RS13325 and AREALGSMS7_RS24260 and AREALGSMS7_RS13465 and AREALGSMS7_RS06000 | -
5-methyl-3-oxo-hexanoyl-ACP:NADP+ oxidoreductase | NADPH + H+ + 5-methyl-3-oxo-hexanoyl-ACP <=> NADP + 5-methyl-3-hydroxy-hexanoyl-ACP | cytosol | 1.1.1.0 | AREALGSMS7_RS05650 and AREALGSMS7_RS18765 and AREALGSMS7_RS14260 and AREALGSMS7_RS18165 and AREALGSMS7_RS09010 and AREALGSMS7_RS02115 and AREALGSMS7_RS20940 and AREALGSMS7_RS13390 and AREALGSMS7_RS01910 and AREALGSMS7_RS13320 and AREALGSMS7_RS05895 and AREALGSMS7_RS17320 and AREALGSMS7_RS09085 and AREALGSMS7_RS08600 and AREALGSMS7_RS15640 and AREALGSMS7_RS09090 and AREALGSMS7_RS16785 and AREALGSMS7_RS13305 | -
5-methyl-3-hydroxy-hexanoyl-ACP hydro-lyase | 5-methyl-3-hydroxy-hexanoyl-ACP => H2O + 5-methyl-trans-hex-2-enoyl-ACP | cytosol | 4.2.1.0 | - | -
5-methyl-trans-hex-2-enoyl-ACP:NAD+ oxidoreductase (A-specific) | NADH + H+ + 5-methyl-trans-hex-2-enoyl-ACP => NAD + 5-methyl-hexanoyl-ACP | cytosol | 1.3.1.0 | AREALGSMS7_RS22750 | -
5-methyl-hexanoyl-ACP:malonyl-[acyl-carrier-protein] C-acyltransferase (decarboxylating) | Malonyl-acyl-carrierprotein- + 5-methyl-hexanoyl-ACP => CO2 + ACP + 7-methyl-3-oxo-octanoyl-ACP | cytosol | 2.3.1.0 | AREALGSMS7_RS01985 and AREALGSMS7_RS05275 and AREALGSMS7_RS13310 and AREALGSMS7_RS04535 and AREALGSMS7_RS13325 and AREALGSMS7_RS24260 and AREALGSMS7_RS13465 and AREALGSMS7_RS06000 | -
7-methyl-3-oxo-octanoyl-ACP:NADP+ oxidoreductase | NADPH + H+ + 7-methyl-3-oxo-octanoyl-ACP <=> NADP + 7-methyl-3-hydroxy-octanoyl-ACP | cytosol | 1.1.1.0 | AREALGSMS7_RS05650 and AREALGSMS7_RS18765 and AREALGSMS7_RS14260 and AREALGSMS7_RS18165 and AREALGSMS7_RS09010 and AREALGSMS7_RS02115 and AREALGSMS7_RS20940 and AREALGSMS7_RS13390 and AREALGSMS7_RS01910 and AREALGSMS7_RS13320 and AREALGSMS7_RS05895 and AREALGSMS7_RS17320 and AREALGSMS7_RS09085 and AREALGSMS7_RS08600 and AREALGSMS7_RS15640 and AREALGSMS7_RS09090 and AREALGSMS7_RS16785 and AREALGSMS7_RS13305 | -
7-methyl-3-hydroxy-octanoyl-ACP hydro-lyase | 7-methyl-3-hydroxy-octanoyl-ACP => H2O + 7-methyl-trans-oct-2-enoyl-ACP | cytosol | 4.2.1.0 | - | -
7-methyl-trans-oct-2-enoyl-ACP:NAD+ oxidoreductase (A-specific) | NADH + H+ + 7-methyl-trans-oct-2-enoyl-ACP => NAD + 7-methyl-octanoyl-ACP | cytosol | 1.3.1.0 | AREALGSMS7_RS22750 | -
7-methyl-octanoyl-ACP:malonyl-[acyl-carrier-protein] C-acyltransferase (decarboxylating) | Malonyl-acyl-carrierprotein- + 7-methyl-octanoyl-ACP => CO2 + ACP + 9-methyl-3-oxo-decanoyl-ACP | cytosol | 2.3.1.0 | AREALGSMS7_RS01985 and AREALGSMS7_RS05275 and AREALGSMS7_RS13310 and AREALGSMS7_RS04535 and AREALGSMS7_RS13325 and AREALGSMS7_RS24260 and AREALGSMS7_RS13465 and AREALGSMS7_RS06000 | -
9-methyl-3-oxo-decanoyl-ACP:NADP+ oxidoreductase | NADPH + H+ + 9-methyl-3-oxo-decanoyl-ACP <=> NADP + 9-methyl-3-hydroxy-decanoyl-ACP | cytosol | 1.1.1.0 | AREALGSMS7_RS05650 and AREALGSMS7_RS18765 and AREALGSMS7_RS09010 and AREALGSMS7_RS18165 and AREALGSMS7_RS14260 and AREALGSMS7_RS02115 and AREALGSMS7_RS20940 and AREALGSMS7_RS13390 and AREALGSMS7_RS01910 and AREALGSMS7_RS16785 and AREALGSMS7_RS09085 and AREALGSMS7_RS17320 and AREALGSMS7_RS05895 and AREALGSMS7_RS08600 and AREALGSMS7_RS15640 and AREALGSMS7_RS09090 and AREALGSMS7_RS13320 and AREALGSMS7_RS13305 | -
9-methyl-3-hydroxy-decanoyl-ACP hydro-lyase | 9-methyl-3-hydroxy-decanoyl-ACP => H2O + 9-methyl-trans-dec-2-enoyl-ACP | cytosol | 4.2.1.0 | - | -
9-methyl-trans-dec-2-enoyl-ACP:NAD+ oxidoreductase (A-specific) | NADH + H+ + 9-methyl-trans-dec-2-enoyl-ACP => NAD + 9-methyl-decanoyl-ACP | cytosol | 1.3.1.0 | AREALGSMS7_RS22750 | -
9-methyl-decanoyl-ACP:malonyl-[acyl-carrier-protein] C-acyltransferase (decarboxylating) | Malonyl-acyl-carrierprotein- + 9-methyl-decanoyl-ACP => CO2 + ACP + 11-methyl-3-oxo-dodecanoyl-ACP | cytosol | 2.3.1.0 | AREALGSMS7_RS01985 and AREALGSMS7_RS05275 and AREALGSMS7_RS13310 and AREALGSMS7_RS04535 and AREALGSMS7_RS13325 and AREALGSMS7_RS24260 and AREALGSMS7_RS13465 and AREALGSMS7_RS06000 | -
11-methyl-3-oxo-dodecanoyl-ACP:NADP+ oxidoreductase | NADPH + H+ + 11-methyl-3-oxo-dodecanoyl-ACP <=> NADP + 11-methyl-3-hydroxy-dodecanoyl-ACP | cytosol | 1.1.1.0 | AREALGSMS7_RS05650 and AREALGSMS7_RS09010 and AREALGSMS7_RS14260 and AREALGSMS7_RS18165 and AREALGSMS7_RS02115 and AREALGSMS7_RS13320 and AREALGSMS7_RS20940 and AREALGSMS7_RS01910 and AREALGSMS7_RS13390 and AREALGSMS7_RS08600 and AREALGSMS7_RS05895 and AREALGSMS7_RS09085 and AREALGSMS7_RS17320 and AREALGSMS7_RS15640 and AREALGSMS7_RS18765 and AREALGSMS7_RS09090 and AREALGSMS7_RS16785 and AREALGSMS7_RS13305 | -
11-methyl-3-hydroxy-dodecanoyl-ACP hydro-lyase | 11-methyl-3-hydroxy-dodecanoyl-ACP => H2O + 11-methyl-trans-dodec-2-enoyl-ACP | cytosol | 4.2.1.0 | - | -
11-methyl-trans-dodec-2-enoyl-ACP:NAD+ oxidoreductase (A-specific) | NADH + H+ + 11-methyl-trans-dodec-2-enoyl-ACP => NAD + 11-methyl-dodecanoyl-ACP | cytosol | 1.3.1.0 | AREALGSMS7_RS22750 | -
11-methyl-dodecanoyl-ACP:malonyl-[acyl-carrier-protein] C-acyltransferase (decarboxylating) | Malonyl-acyl-carrierprotein- + 11-methyl-dodecanoyl-ACP => CO2 + ACP + 13-methyl-3-oxo-tetra-decanoyl-ACP | cytosol | 2.3.1.0 | AREALGSMS7_RS01985 and AREALGSMS7_RS05275 and AREALGSMS7_RS13310 and AREALGSMS7_RS04535 and AREALGSMS7_RS13325 and AREALGSMS7_RS24260 and AREALGSMS7_RS13465 and AREALGSMS7_RS06000 | -
13-methyl-3-oxo-tetra-decanoyl-ACP:NADP+ oxidoreductase | NADPH + H+ + 13-methyl-3-oxo-tetra-decanoyl-ACP <=> NADP + 13-methyl-3-hydroxy-tetra-decanoyl-ACP | cytosol | 1.1.1.0 | AREALGSMS7_RS05650 and AREALGSMS7_RS09010 and AREALGSMS7_RS14260 and AREALGSMS7_RS18165 and AREALGSMS7_RS02115 and AREALGSMS7_RS20940 and AREALGSMS7_RS13390 and AREALGSMS7_RS01910 and AREALGSMS7_RS16785 and AREALGSMS7_RS08600 and AREALGSMS7_RS05895 and AREALGSMS7_RS17320 and AREALGSMS7_RS09085 and AREALGSMS7_RS15640 and AREALGSMS7_RS18765 and AREALGSMS7_RS09090 and AREALGSMS7_RS13320 and AREALGSMS7_RS13305 | -
13-methyl-3-hydroxy-tetra-decanoyl-ACP hydro-lyase | 13-methyl-3-hydroxy-tetra-decanoyl-ACP => H2O + 13-methyl-trans-tetra-dec-2-enoyl-ACP | cytosol | 4.2.1.0 | - | -
13-methyl-trans-tetra-dec-2-enoyl-ACP:NAD+ oxidoreductase (A-specific) | NADH + H+ + 13-methyl-trans-tetra-dec-2-enoyl-ACP => NAD + 13-methyl-tetra-decanoyl-ACP | cytosol | 1.3.1.0 | AREALGSMS7_RS22750 | -
13-methyl-tetra-decanoyl-ACP:malonyl-[acyl-carrier-protein] C-acyltransferase (decarboxylating) | Malonyl-acyl-carrierprotein- + 13-methyl-tetra-decanoyl-ACP => CO2 + ACP + 15-methyl-3-oxo-hexa-decanoyl-ACP | cytosol | 2.3.1.0 | AREALGSMS7_RS01985 and AREALGSMS7_RS05275 and AREALGSMS7_RS13310 and AREALGSMS7_RS04535 and AREALGSMS7_RS13325 and AREALGSMS7_RS24260 and AREALGSMS7_RS13465 and AREALGSMS7_RS06000 | -
15-methyl-3-oxo-hexa-decanoyl-ACP:NADP+ oxidoreductase | NADPH + H+ + 15-methyl-3-oxo-hexa-decanoyl-ACP <=> NADP + 15-methyl-3-hydroxy-hexa-decanoyl-ACP | cytosol | 1.1.1.0 | AREALGSMS7_RS05650 and AREALGSMS7_RS14260 and AREALGSMS7_RS09010 and AREALGSMS7_RS18165 and AREALGSMS7_RS02115 and AREALGSMS7_RS20940 and AREALGSMS7_RS13390 and AREALGSMS7_RS01910 and AREALGSMS7_RS13320 and AREALGSMS7_RS05895 and AREALGSMS7_RS17320 and AREALGSMS7_RS09085 and AREALGSMS7_RS08600 and AREALGSMS7_RS15640 and AREALGSMS7_RS18765 and AREALGSMS7_RS09090 and AREALGSMS7_RS16785 and AREALGSMS7_RS13305 | -
15-methyl-3-hydroxy-hexa-decanoyl-ACP hydro-lyase | 15-methyl-3-hydroxy-hexa-decanoyl-ACP => H2O + 15-methyl-trans-hexa-dec-2-enoyl-ACP | cytosol | 4.2.1.0 | - | -
15-methyl-trans-hexa-dec-2-enoyl-ACP:NAD+ oxidoreductase (A-specific) | NADH + H+ + 15-methyl-trans-hexa-dec-2-enoyl-ACP => NAD + 15-methyl-hexa-decanoyl-ACP | cytosol | 1.3.1.0 | AREALGSMS7_RS22750 | -
4-methyl-3-oxo-pentanoyl-ACP:NADP+ oxidoreductase | NADPH + H+ + 4-methyl-3-oxo-pentanoyl-ACP <=> NADP + 4-methyl-3-hydroxy-pentanoyl-ACP | cytosol | 1.1.1.0 | AREALGSMS7_RS05650 and AREALGSMS7_RS18765 and AREALGSMS7_RS14260 and AREALGSMS7_RS18165 and AREALGSMS7_RS09010 and AREALGSMS7_RS02115 and AREALGSMS7_RS20940 and AREALGSMS7_RS13390 and AREALGSMS7_RS01910 and AREALGSMS7_RS16785 and AREALGSMS7_RS05895 and AREALGSMS7_RS17320 and AREALGSMS7_RS09085 and AREALGSMS7_RS08600 and AREALGSMS7_RS15640 and AREALGSMS7_RS09090 and AREALGSMS7_RS13320 and AREALGSMS7_RS13305 | -
4-methyl-3-oxo-hexanoyl-ACP:NADP+ oxidoreductase | NADPH + H+ + 4-methyl-3-oxo-hexanoyl-ACP <=> NADP + 4-methyl-3-hydroxy-hexanoyl-ACP | cytosol | 1.1.1.0 | AREALGSMS7_RS05650 and AREALGSMS7_RS18765 and AREALGSMS7_RS14260 and AREALGSMS7_RS18165 and AREALGSMS7_RS09010 and AREALGSMS7_RS02115 and AREALGSMS7_RS20940 and AREALGSMS7_RS13390 and AREALGSMS7_RS01910 and AREALGSMS7_RS13320 and AREALGSMS7_RS05895 and AREALGSMS7_RS17320 and AREALGSMS7_RS09085 and AREALGSMS7_RS08600 and AREALGSMS7_RS15640 and AREALGSMS7_RS09090 and AREALGSMS7_RS16785 and AREALGSMS7_RS13305 | -
4-methyl-3-hydroxy-hexanoyl-ACP hydro-lyase | 4-methyl-3-hydroxy-hexanoyl-ACP => H2O + 4-methyl-trans-hex-2-enoyl-ACP | cytosol | 4.2.1.0 | - | -
4-methyl-trans-hex-2-enoyl-ACP:NAD+ oxidoreductase (A-specific) | NADH + H+ + 4-methyl-trans-hex-2-enoyl-ACP => NAD + 4-methyl-hexanoyl-ACP | cytosol | 1.3.1.0 | AREALGSMS7_RS22750 | -
4-methyl-hexanoyl-ACP:malonyl-[acyl-carrier-protein] C-acyltransferase (decarboxylating) | Malonyl-acyl-carrierprotein- + 4-methyl-hexanoyl-ACP => CO2 + ACP + 6-methyl-3-oxo-octanoyl-ACP | cytosol | 2.3.1.0 | AREALGSMS7_RS01985 and AREALGSMS7_RS05275 and AREALGSMS7_RS13310 and AREALGSMS7_RS04535 and AREALGSMS7_RS13325 and AREALGSMS7_RS24260 and AREALGSMS7_RS13465 and AREALGSMS7_RS06000 | -
6-methyl-3-oxo-octanoyl-ACP:NADP+ oxidoreductase | NADPH + H+ + 6-methyl-3-oxo-octanoyl-ACP <=> NADP + 6-methyl-3-hydroxy-octanoyl-ACP | cytosol | 1.1.1.0 | AREALGSMS7_RS05650 and AREALGSMS7_RS18765 and AREALGSMS7_RS09010 and AREALGSMS7_RS18165 and AREALGSMS7_RS14260 and AREALGSMS7_RS02115 and AREALGSMS7_RS20940 and AREALGSMS7_RS01910 and AREALGSMS7_RS13390 and AREALGSMS7_RS13320 and AREALGSMS7_RS17320 and AREALGSMS7_RS09085 and AREALGSMS7_RS05895 and AREALGSMS7_RS08600 and AREALGSMS7_RS15640 and AREALGSMS7_RS09090 and AREALGSMS7_RS16785 and AREALGSMS7_RS13305 | -
6-methyl-3-hydroxy-octanoyl-ACP hydro-lyase | 6-methyl-3-hydroxy-octanoyl-ACP => H2O + 6-methyl-trans-oct-2-enoyl-ACP | cytosol | 4.2.1.0 | - | -
6-methyl-trans-oct-2-enoyl-ACP:NAD+ oxidoreductase (A-specific) | NADH + H+ + 6-methyl-trans-oct-2-enoyl-ACP => NAD + 6-methyl-octanoyl-ACP | cytosol | 1.3.1.0 | AREALGSMS7_RS22750 | -
6-methyl-octanoyl-ACP:malonyl-[acyl-carrier-protein] C-acyltransferase (decarboxylating) | Malonyl-acyl-carrierprotein- + 6-methyl-octanoyl-ACP => CO2 + ACP + 8-methyl-3-oxo-decanoyl-ACP | cytosol | 2.3.1.0 | AREALGSMS7_RS01985 and AREALGSMS7_RS05275 and AREALGSMS7_RS13310 and AREALGSMS7_RS04535 and AREALGSMS7_RS13325 and AREALGSMS7_RS24260 and AREALGSMS7_RS13465 and AREALGSMS7_RS06000 | -
8-methyl-3-oxo-decanoyl-ACP:NADP+ oxidoreductase | NADPH + H+ + 8-methyl-3-oxo-decanoyl-ACP <=> NADP + 8-methyl-3-hydroxy-decanoyl-ACP | cytosol | 1.1.1.0 | AREALGSMS7_RS05650 and AREALGSMS7_RS09010 and AREALGSMS7_RS14260 and AREALGSMS7_RS18765 and AREALGSMS7_RS18165 and AREALGSMS7_RS02115 and AREALGSMS7_RS20940 and AREALGSMS7_RS13390 and AREALGSMS7_RS01910 and AREALGSMS7_RS16785 and AREALGSMS7_RS08600 and AREALGSMS7_RS05895 and AREALGSMS7_RS17320 and AREALGSMS7_RS09085 and AREALGSMS7_RS15640 and AREALGSMS7_RS09090 and AREALGSMS7_RS13320 and AREALGSMS7_RS13305 | -
8-methyl-3-hydroxy-decanoyl-ACP hydro-lyase | 8-methyl-3-hydroxy-decanoyl-ACP => H2O + 8-methyl-trans-dec-2-enoyl-ACP | cytosol | 4.2.1.0 | - | -
8-methyl-trans-dec-2-enoyl-ACP:NAD+ oxidoreductase (A-specific) | NADH + H+ + 8-methyl-trans-dec-2-enoyl-ACP => NAD + 8-methyl-decanoyl-ACP | cytosol | 1.3.1.0 | AREALGSMS7_RS22750 | -
8-methyl-decanoyl-ACP:malonyl-[acyl-carrier-protein] C-acyltransferase (decarboxylating) | Malonyl-acyl-carrierprotein- + 8-methyl-decanoyl-ACP => CO2 + ACP + 10-methyl-3-oxo-dodecanoyl-ACP | cytosol | 2.3.1.0 | AREALGSMS7_RS01985 and AREALGSMS7_RS05275 and AREALGSMS7_RS13310 and AREALGSMS7_RS04535 and AREALGSMS7_RS13325 and AREALGSMS7_RS24260 and AREALGSMS7_RS13465 and AREALGSMS7_RS06000 | -
10-methyl-3-oxo-dodecanoyl-ACP:NADP+ oxidoreductase | NADPH + H+ + 10-methyl-3-oxo-dodecanoyl-ACP <=> NADP + 10-methyl-3-hydroxy-dodecanoyl-ACP | cytosol | 1.1.1.0 | AREALGSMS7_RS05650 and AREALGSMS7_RS09010 and AREALGSMS7_RS14260 and AREALGSMS7_RS18165 and AREALGSMS7_RS02115 and AREALGSMS7_RS13320 and AREALGSMS7_RS01910 and AREALGSMS7_RS13390 and AREALGSMS7_RS20940 and AREALGSMS7_RS08600 and AREALGSMS7_RS09085 and AREALGSMS7_RS17320 and AREALGSMS7_RS05895 and AREALGSMS7_RS15640 and AREALGSMS7_RS18765 and AREALGSMS7_RS09090 and AREALGSMS7_RS16785 and AREALGSMS7_RS13305 | -